Glycerophospholipid metabolism in Yarrowia lipolytica CLIB122
Subsystem of blankName (SysBioChalmers/Yarrowia_Multifactor), a genome-scale metabolic model of Yarrowia lipolytica CLIB122. It holds 68 reactions and 28 genes.

1. PC phospholipase B
   H2O [cell envelope] + phosphatidylcholine [cell envelope] + 0.00978312 prot_Q6C5Q6 [cytoplasm] → 1-acylglycerophosphocholine [cell envelope] + fatty acid [cell envelope] + H+_p+1 [cell envelope]
   Genes: YALI0E16060g

2. LPC phospholipase B
   H2O [cell envelope] + 1-acylglycerophosphocholine [cell envelope] + 0.00978312 prot_Q6C5Q6 [cytoplasm] → sn-glycero-3-phosphocholine [cell envelope] + fatty acid [cell envelope] + H+_p+1 [cell envelope]
   Genes: YALI0E16060g

3. LPC phospholipase B
   H2O [cell envelope] + 1-acylglycerophosphocholine [cell envelope] + 0.00884121 prot_Q6C9U9 [cytoplasm] → sn-glycero-3-phosphocholine [cell envelope] + fatty acid [cell envelope] + H+_p+1 [cell envelope]
   Genes: YALI0D08206g

4. LPC phospholipase B
   H2O [cell envelope] + 1-acylglycerophosphocholine [cell envelope] + 0.00857286 prot_B5FVA8 [cytoplasm] → sn-glycero-3-phosphocholine [cell envelope] + fatty acid [cell envelope] + H+_p+1 [cell envelope]
   Genes: YALI0B01771g

5. LPC phospholipase B
   H2O [cell envelope] + 1-acylglycerophosphocholine [cell envelope] + 0.00863066 prot_Q6C4Z3 [cytoplasm] → sn-glycero-3-phosphocholine [cell envelope] + fatty acid [cell envelope] + H+_p+1 [cell envelope]
   Genes: YALI0E22462g

6. PC phospholipase B
   H2O [cell envelope] + phosphatidylcholine [cell envelope] + 0.00884121 prot_Q6C9U9 [cytoplasm] → 1-acylglycerophosphocholine [cell envelope] + fatty acid [cell envelope] + H+_p+1 [cell envelope]
   Genes: YALI0D08206g

7. PC phospholipase B
   H2O [cell envelope] + phosphatidylcholine [cell envelope] + 0.00857286 prot_B5FVA8 [cytoplasm] → 1-acylglycerophosphocholine [cell envelope] + fatty acid [cell envelope] + H+_p+1 [cell envelope]
   Genes: YALI0B01771g

8. PC phospholipase B
   H2O [cell envelope] + phosphatidylcholine [cell envelope] + 0.00863066 prot_Q6C4Z3 [cytoplasm] → 1-acylglycerophosphocholine [cell envelope] + fatty acid [cell envelope] + H+_p+1 [cell envelope]
   Genes: YALI0E22462g

9. PE phospholipase B
   H2O [cell envelope] + phosphatidylethanolamine [cell envelope] + 0.315709 prot_Q6C5Q6 [cytoplasm] → fatty acid [cell envelope] + 1-acylglycerophosphoethanolamine [cell envelope] + H+_p+1 [cell envelope]
   Genes: YALI0E16060g

10. LPE phospholipase B
   H2O [cell envelope] + 1-acylglycerophosphoethanolamine [cell envelope] + 0.00978312 prot_Q6C5Q6 [cytoplasm] → fatty acid [cell envelope] + sn-glycero-3-phosphoethanolamine [cell envelope] + H+_p+1 [cell envelope]
   Genes: YALI0E16060g

11. LPE phospholipase B
   H2O [cell envelope] + 1-acylglycerophosphoethanolamine [cell envelope] + 0.00884121 prot_Q6C9U9 [cytoplasm] → fatty acid [cell envelope] + sn-glycero-3-phosphoethanolamine [cell envelope] + H+_p+1 [cell envelope]
   Genes: YALI0D08206g

12. LPE phospholipase B
   H2O [cell envelope] + 1-acylglycerophosphoethanolamine [cell envelope] + 0.00857286 prot_B5FVA8 [cytoplasm] → fatty acid [cell envelope] + sn-glycero-3-phosphoethanolamine [cell envelope] + H+_p+1 [cell envelope]
   Genes: YALI0B01771g

13. LPE phospholipase B
   H2O [cell envelope] + 1-acylglycerophosphoethanolamine [cell envelope] + 0.00863066 prot_Q6C4Z3 [cytoplasm] → fatty acid [cell envelope] + sn-glycero-3-phosphoethanolamine [cell envelope] + H+_p+1 [cell envelope]
   Genes: YALI0E22462g

14. PE phospholipase B
   H2O [cell envelope] + phosphatidylethanolamine [cell envelope] + 0.0682324 prot_Q6C9U9 [cytoplasm] → fatty acid [cell envelope] + 1-acylglycerophosphoethanolamine [cell envelope] + H+_p+1 [cell envelope]
   Genes: YALI0D08206g

15. PE phospholipase B
   H2O [cell envelope] + phosphatidylethanolamine [cell envelope] + 1.61152 prot_B5FVA8 [cytoplasm] → fatty acid [cell envelope] + 1-acylglycerophosphoethanolamine [cell envelope] + H+_p+1 [cell envelope]
   Genes: YALI0B01771g

16. PE phospholipase B
   H2O [cell envelope] + phosphatidylethanolamine [cell envelope] + 0.0418064 prot_Q6C4Z3 [cytoplasm] → fatty acid [cell envelope] + 1-acylglycerophosphoethanolamine [cell envelope] + H+_p+1 [cell envelope]
   Genes: YALI0E22462g

17. PS phospholipase B
   H2O [cell envelope] + phosphatidyl-L-serine [cell envelope] + 0.00978312 prot_Q6C5Q6 [cytoplasm] → fatty acid [cell envelope] + 1-acylglycerophosphoserine [cell envelope] + H+_p+1 [cell envelope]
   Genes: YALI0E16060g

18. LPS phospholipase B
   H2O [cell envelope] + 1-acylglycerophosphoserine [cell envelope] + 0.00978312 prot_Q6C5Q6 [cytoplasm] → fatty acid [cell envelope] + sn-glycero-3-phosphoserine [cell envelope] + H+_p+1 [cell envelope]
   Genes: YALI0E16060g

19. LPS phospholipase B
   H2O [cell envelope] + 1-acylglycerophosphoserine [cell envelope] + 0.00884121 prot_Q6C9U9 [cytoplasm] → fatty acid [cell envelope] + sn-glycero-3-phosphoserine [cell envelope] + H+_p+1 [cell envelope]
   Genes: YALI0D08206g

20. LPS phospholipase B
   H2O [cell envelope] + 1-acylglycerophosphoserine [cell envelope] + 0.00857286 prot_B5FVA8 [cytoplasm] → fatty acid [cell envelope] + sn-glycero-3-phosphoserine [cell envelope] + H+_p+1 [cell envelope]
   Genes: YALI0B01771g

21. LPS phospholipase B
   H2O [cell envelope] + 1-acylglycerophosphoserine [cell envelope] + 0.00863066 prot_Q6C4Z3 [cytoplasm] → fatty acid [cell envelope] + sn-glycero-3-phosphoserine [cell envelope] + H+_p+1 [cell envelope]
   Genes: YALI0E22462g

22. PS phospholipase B
   H2O [cell envelope] + phosphatidyl-L-serine [cell envelope] + 0.00884121 prot_Q6C9U9 [cytoplasm] → fatty acid [cell envelope] + 1-acylglycerophosphoserine [cell envelope] + H+_p+1 [cell envelope]
   Genes: YALI0D08206g

23. PS phospholipase B
   H2O [cell envelope] + phosphatidyl-L-serine [cell envelope] + 0.00857286 prot_B5FVA8 [cytoplasm] → fatty acid [cell envelope] + 1-acylglycerophosphoserine [cell envelope] + H+_p+1 [cell envelope]
   Genes: YALI0B01771g

24. PS phospholipase B
   H2O [cell envelope] + phosphatidyl-L-serine [cell envelope] + 0.00863066 prot_Q6C4Z3 [cytoplasm] → fatty acid [cell envelope] + 1-acylglycerophosphoserine [cell envelope] + H+_p+1 [cell envelope]
   Genes: YALI0E22462g

25. LPI phospholipase B
   H2O [cell envelope] + 1-acylglycerophosphoinositol [cell envelope] + 0.00978312 prot_Q6C5Q6 [cytoplasm] → 1-(sn-glycero-3-phospho)-1D-myo-inositol [cell envelope] + fatty acid [cell envelope] + H+_p+1 [cell envelope]
   Genes: YALI0E16060g

26. LPI phospholipase B
   H2O [cell envelope] + 1-acylglycerophosphoinositol [cell envelope] + 0.00884121 prot_Q6C9U9 [cytoplasm] → 1-(sn-glycero-3-phospho)-1D-myo-inositol [cell envelope] + fatty acid [cell envelope] + H+_p+1 [cell envelope]
   Genes: YALI0D08206g

27. LPI phospholipase B
   H2O [cell envelope] + 1-acylglycerophosphoinositol [cell envelope] + 0.00857286 prot_B5FVA8 [cytoplasm] → 1-(sn-glycero-3-phospho)-1D-myo-inositol [cell envelope] + fatty acid [cell envelope] + H+_p+1 [cell envelope]
   Genes: YALI0B01771g

28. LPI phospholipase B
   H2O [cell envelope] + 1-acylglycerophosphoinositol [cell envelope] + 0.00863066 prot_Q6C4Z3 [cytoplasm] → 1-(sn-glycero-3-phospho)-1D-myo-inositol [cell envelope] + fatty acid [cell envelope] + H+_p+1 [cell envelope]
   Genes: YALI0E22462g

29. PC phospholipase D
   H2O [cell envelope] + phosphatidylcholine [cell envelope] + 62.3889 prot_Q6C5D8 [cytoplasm] → choline [cell envelope] + phosphatidate [cell envelope] + H+_p+1 [cell envelope]
   Genes: YALI0E18898g

30. ethanolamine kinase
   ATP + ethanolamine + 0.330698 prot_Q6C5L9 → H+_p+1 + ADP + O-phosphoethanolamine  (cytoplasm)
   Genes: YALI0E16907g

31. choline phosphate cytididyltransferase
   H+_p+1 + choline phosphate + CTP + 0.352586 prot_Q6C8N4 → diphosphate + CDP-choline  (cytoplasm)
   Genes: YALI0D18271g

32. glycerol-3-phosphate dehydrogenase (NAD)
   H+_p+1 + NADH + dihydroxyacetone phosphate + 0.0309537 prot_Q9UVF4 → NAD + glycerol 3-phosphate  (cytoplasm)
   Genes: YALI0B02948g

33. phosphoethanolamine cytidyltransferase
   H+_p+1 + CTP + O-phosphoethanolamine + 0.330887 prot_Q6CCV0 → diphosphate + CDP-ethanolamine  (cytoplasm)
   Genes: YALI0C06303g

34. glycerol-3-phosphate/dihydroxyacetone phosphate acyltransferase
   acyl-CoA [endoplasmic reticulum membrane] + dihydroxyacetone phosphate [endoplasmic reticulum membrane] + 9.29631 prot_Q6CDI7 [cytoplasm] → CoA [endoplasmic reticulum membrane] + acylglycerone phosphate [endoplasmic reticulum membrane]
   Genes: YALI0C00209g

35. glycerol-3-phosphate/dihydroxyacetone phosphate acyltransferase
   acyl-CoA [lipid particle] + dihydroxyacetone phosphate [lipid particle] + 9.29631 prot_Q6CDI7 [cytoplasm] → acylglycerone phosphate [lipid particle] + CoA [lipid particle]
   Genes: YALI0C00209g

36. glycerol-3-phosphate/dihydroxyacetone phosphate acyltransferase
   acyl-CoA [endoplasmic reticulum membrane] + glycerol 3-phosphate [endoplasmic reticulum membrane] + 10.9063 prot_Q6CDI7 [cytoplasm] → CoA [endoplasmic reticulum membrane] + 1-acyl-sn-glycerol 3-phosphate [endoplasmic reticulum membrane]
   Genes: YALI0C00209g

37. glycerophosphodiester phosphodiesterase (glycerophosphocholine)
   H2O + sn-glycero-3-phosphocholine + 37.5752 prot_Q6C3R1 → H+_p+1 + choline + glycerol 3-phosphate  (cytoplasm)
   Genes: YALI0E32791g

38. choline kinase
   ATP + choline + 0.271337 prot_Q6C5L9 → H+_p+1 + ADP + choline phosphate  (cytoplasm)
   Genes: YALI0E16907g

39. phosphatidylserine decarboxylase
   H+_p+1 [Golgi membrane] + phosphatidyl-L-serine [Golgi membrane] + 0.100252 prot_Q6CAE7 [cytoplasm] → CO2 [Golgi membrane] + phosphatidylethanolamine [Golgi membrane]
   Genes: YALI0D03480g

40. phosphatidylserine decarboxylase
   H+_p+1 [vacuolar membrane] + phosphatidyl-L-serine [vacuolar membrane] + 0.100252 prot_Q6CAE7 [cytoplasm] → CO2 [vacuolar membrane] + phosphatidylethanolamine [vacuolar membrane]
   Genes: YALI0D03480g

41. phospholipase D
   H2O [cell envelope] + phosphatidylcholine [cell envelope] + 62.3889 prot_Q6C5D8 [cytoplasm] → choline [cell envelope] + phosphatidate [cell envelope] + H+_p+1 [cell envelope]
   Genes: YALI0E18898g

42. cardiolipin synthase
   phosphatidylglycerol [mitochondrial membrane] + CDP-diacylglycerol [mitochondrial membrane] + 4472.33 prot_Q6C0K8 [cytoplasm] → CMP [mitochondrial membrane] + cardiolipin [mitochondrial membrane] + H+_p+1 [mitochondrial membrane]
   Genes: YALI0F23837g

43. CL phospholipase
   H2O [mitochondrial membrane] + cardiolipin [mitochondrial membrane] + 0.000971456 prot_Q6C8Q4 [cytoplasm] → monolysocardiolipin [mitochondrial membrane] + fatty acid [mitochondrial membrane] + H+_p+1 [mitochondrial membrane]
   Genes: YALI0D17842g

44. MLCL:PC acyltransferase
   monolysocardiolipin [mitochondrial membrane] + phosphatidylcholine [mitochondrial membrane] + 0.86101 prot_Q6CBZ7 [cytoplasm] → cardiolipin [mitochondrial membrane] + 1-acylglycerophosphocholine [mitochondrial membrane]
   Genes: YALI0C14036g

45. MLCL:PC acyltransferase (reversible)
   cardiolipin [mitochondrial membrane] + 1-acylglycerophosphocholine [mitochondrial membrane] + 0.86101 prot_Q6CBZ7 [cytoplasm] → monolysocardiolipin [mitochondrial membrane] + phosphatidylcholine [mitochondrial membrane]
   Genes: YALI0C14036g

46. lysoPC acyltransferase, mitochondrial membrane
   1-acylglycerophosphocholine [mitochondrial membrane] + acyl-CoA [mitochondrial membrane] + 0.826397 prot_standard [cytoplasm] → phosphatidylcholine [mitochondrial membrane] + CoA [mitochondrial membrane]

47. lysophosphatidylcholine acyltransferase
   1-acylglycerophosphocholine [mitochondrial membrane] + acyl-CoA [mitochondrial membrane] + 0.826397 prot_standard [cytoplasm] → phosphatidylcholine [mitochondrial membrane] + CoA [mitochondrial membrane]

48. CDP-diacylglycerol synthase
   CTP [mitochondrial membrane] + H+_p+1 [mitochondrial membrane] + phosphatidate [mitochondrial membrane] + 0.119138 prot_Q6C5X0 [cytoplasm] → CDP-diacylglycerol [mitochondrial membrane] + diphosphate [mitochondrial membrane]
   Genes: YALI0E14443g

49. CDP-diacylglycerol synthase (reversible)
   CDP-diacylglycerol [mitochondrial membrane] + diphosphate [mitochondrial membrane] + 1.56826 prot_Q6C5X0 [cytoplasm] → CTP [mitochondrial membrane] + H+_p+1 [mitochondrial membrane] + phosphatidate [mitochondrial membrane]
   Genes: YALI0E14443g

50. phosphatidylserine decarboxylase
   H+_p+1 [mitochondrial membrane] + phosphatidyl-L-serine [mitochondrial membrane] + 0.0475894 prot_Q6C893 [cytoplasm] → CO2 [mitochondrial membrane] + phosphatidylethanolamine [mitochondrial membrane]
   Genes: YALI0D21604g

51. phosphatidylglycerolphosphate synthase
   glycerol 3-phosphate [mitochondrial membrane] + CDP-diacylglycerol [mitochondrial membrane] + 0.219659 prot_Q6C5Y3 [cytoplasm] → CMP [mitochondrial membrane] + 3-(3-sn-phosphatidyl)-sn-glycerol 1-phosphate [mitochondrial membrane] + H+_p+1 [mitochondrial membrane]
   Genes: YALI0E14102g

52. PGP phosphatase
   H2O [mitochondrial membrane] + 3-(3-sn-phosphatidyl)-sn-glycerol 1-phosphate [mitochondrial membrane] + 0.248299 prot_Q6CH12 [cytoplasm] → phosphate [mitochondrial membrane] + phosphatidylglycerol [mitochondrial membrane]
   Genes: YALI0A14157g

53. PG phospholipase C
   H2O [mitochondrial membrane] + phosphatidylglycerol [mitochondrial membrane] + 0.460503 prot_Q6C2F9 [cytoplasm] → glycerol 3-phosphate [mitochondrial membrane] + diglyceride [mitochondrial membrane] + H+_p+1 [mitochondrial membrane]
   Genes: YALI0F08217g

54. CDP-diacylglycerol synthase
   CTP [endoplasmic reticulum membrane] + H+_p+1 [endoplasmic reticulum membrane] + phosphatidate [endoplasmic reticulum membrane] + 0.119138 prot_Q6C5X0 [cytoplasm] → CDP-diacylglycerol [endoplasmic reticulum membrane] + diphosphate [endoplasmic reticulum membrane]
   Genes: YALI0E14443g

55. CDP-diacylglycerol synthase (reversible)
   CDP-diacylglycerol [endoplasmic reticulum membrane] + diphosphate [endoplasmic reticulum membrane] + 1.56826 prot_Q6C5X0 [cytoplasm] → CTP [endoplasmic reticulum membrane] + H+_p+1 [endoplasmic reticulum membrane] + phosphatidate [endoplasmic reticulum membrane]
   Genes: YALI0E14443g

56. phosphatidylinositol synthase
   myo-inositol [endoplasmic reticulum membrane] + CDP-diacylglycerol [endoplasmic reticulum membrane] + 1.64013 prot_Q6C104 [cytoplasm] → CMP [endoplasmic reticulum membrane] + 1-phosphatidyl-1D-myo-inositol [endoplasmic reticulum membrane] + H+_p+1 [endoplasmic reticulum membrane]
   Genes: YALI0F20328g

57. PS synthase
   L-serine [endoplasmic reticulum membrane] + CDP-diacylglycerol [endoplasmic reticulum membrane] + 0.535436 prot_Q6C9T5 [cytoplasm] → CMP [endoplasmic reticulum membrane] + phosphatidyl-L-serine [endoplasmic reticulum membrane] + H+_p+1 [endoplasmic reticulum membrane]
   Genes: YALI0D08514g

58. choline/ethanolaminephosphotransferase
   CDP-ethanolamine [endoplasmic reticulum membrane] + diglyceride [endoplasmic reticulum membrane] + 0.757758 prot_Q6CCA9 [cytoplasm] → CMP [endoplasmic reticulum membrane] + phosphatidylethanolamine [endoplasmic reticulum membrane] + H+_p+1 [endoplasmic reticulum membrane]
   Genes: YALI0C10989g

59. PE diacylglycerol acyltransferase
   phosphatidylethanolamine [endoplasmic reticulum membrane] + diglyceride [endoplasmic reticulum membrane] + 0.513153 prot_Q6C5M4 [cytoplasm] → triglyceride [endoplasmic reticulum membrane] + 1-acylglycerophosphoethanolamine [endoplasmic reticulum membrane]
   Genes: YALI0E16797g

60. PE diacylglycerol acyltransferase (reversible)
   triglyceride [endoplasmic reticulum membrane] + 1-acylglycerophosphoethanolamine [endoplasmic reticulum membrane] + 5823.15 prot_Q6C5M4 [cytoplasm] → phosphatidylethanolamine [endoplasmic reticulum membrane] + diglyceride [endoplasmic reticulum membrane]
   Genes: YALI0E16797g

61. phosphatidylethanolamine methyltransferase
   S-adenosyl-L-methionine [endoplasmic reticulum membrane] + phosphatidylethanolamine [endoplasmic reticulum membrane] + 0.273862 prot_Q6C6U9 [cytoplasm] → S-adenosyl-L-homocysteine [endoplasmic reticulum membrane] + phosphatidyl-N-methylethanolamine [endoplasmic reticulum membrane] + H+_p+1 [endoplasmic reticulum membrane]
   Genes: YALI0E06061g

62. phospholipid methyltransferase
   S-adenosyl-L-methionine [endoplasmic reticulum membrane] + phosphatidyl-N-methylethanolamine [endoplasmic reticulum membrane] + 0.199837 prot_Q6C649 [cytoplasm] → S-adenosyl-L-homocysteine [endoplasmic reticulum membrane] + phosphatidyl-N,N-dimethylethanolamine [endoplasmic reticulum membrane] + H+_p+1 [endoplasmic reticulum membrane]
   Genes: YALI0E12441g

63. phospholipid methyltransferase
   S-adenosyl-L-methionine [endoplasmic reticulum membrane] + phosphatidyl-N,N-dimethylethanolamine [endoplasmic reticulum membrane] + 0.199837 prot_Q6C649 [cytoplasm] → S-adenosyl-L-homocysteine [endoplasmic reticulum membrane] + phosphatidylcholine [endoplasmic reticulum membrane] + H+_p+1 [endoplasmic reticulum membrane]
   Genes: YALI0E12441g

64. PC phospholipase B
   H2O [endoplasmic reticulum membrane] + phosphatidylcholine [endoplasmic reticulum membrane] + 0.0222437 prot_Q6CF18 [cytoplasm] → 1-acylglycerophosphocholine [endoplasmic reticulum membrane] + fatty acid [endoplasmic reticulum membrane] + H+_p+1 [endoplasmic reticulum membrane]
   Genes: YALI0B11044g

65. LPC phospholipase B
   H2O [endoplasmic reticulum membrane] + 1-acylglycerophosphocholine [endoplasmic reticulum membrane] + 0.0222437 prot_Q6CF18 [cytoplasm] → sn-glycero-3-phosphocholine [endoplasmic reticulum membrane] + fatty acid [endoplasmic reticulum membrane] + H+_p+1 [endoplasmic reticulum membrane]
   Genes: YALI0B11044g

66. cholinephosphotransferase
   CDP-choline [endoplasmic reticulum membrane] + diglyceride [endoplasmic reticulum membrane] + 0.830399 prot_Q6CCA9 [cytoplasm] → CMP [endoplasmic reticulum membrane] + phosphatidylcholine [endoplasmic reticulum membrane] + H+_p+1 [endoplasmic reticulum membrane]
   Genes: YALI0C10989g

67. glycerol-3-phosphate dehydrogenase (fad)
   FAD [mitochondrion] + glycerol 3-phosphate [mitochondrion] + 0.00695607 prot_Q6CEQ0 [cytoplasm] → dihydroxyacetone phosphate [mitochondrion] + FADH2 [mitochondrion]
   Genes: YALI0B13970g

68. glycerol-3-phosphate dehydrogenase (NAD)
   H+_p+1 [mitochondrion] + NADH [mitochondrion] + dihydroxyacetone phosphate [mitochondrion] + 0.0309537 prot_Q9UVF4 [cytoplasm] → NAD [mitochondrion] + glycerol 3-phosphate [mitochondrion]
   Genes: YALI0B02948g

Genes: YALI0F23837g, YALI0A14157g, YALI0E14443g, YALI0D17842g, YALI0C14036g, YALI0E16907g, YALI0D18271g, YALI0C10989g, YALI0E16797g, YALI0B11044g, YALI0E16060g, YALI0D08206g, YALI0B01771g, YALI0E22462g, YALI0F08217g, YALI0E18898g, YALI0B13970g, YALI0B02948g, YALI0C00209g, YALI0E32791g, YALI0E06061g, YALI0E14102g, YALI0F20328g, YALI0D21604g, YALI0D03480g, YALI0D08514g, YALI0C06303g, YALI0E12441g